Methane metabolism in Listeria monocytogenes serotype 1/2a str. 98-2035
Subsystem of 1196178.3 (emmamglass/PATHGENN), a genome-scale metabolic model of Listeria monocytogenes serotype 1/2a str. 98-2035. It holds 7 reactions and 11 genes.
The model file names no subsystems; reactions are grouped by the subsystem or pathway that their identifiers have in BiGG, VMH, KEGG or MetaCyc, so a group may be only a fragment of its pathway.
Identifiers like oai:OLEAN_C09750 are KEGG genes, often of other species, which seem to stand in for this genome's matching genes.

1. S-FORMYLGLUTATHIONE-HYDROLASE-RXN (rxn38706_c), EC 3.1.2.12
   S-Formylglutathione + H2O <=> Formate + GSH + H+  (cytosol)
   Genes: oai:OLEAN_C09750

2. 5,10-methylenetetrahydromethanopterin:glycine hydroxymethyltransferase (rxn15964_c), EC 2.1.2.-, 2.1.2.1
   H4MPT + L-Serine <=> 5,10-Methylenetetrahydromethanopterin + H2O + Glycine  (cytosol)
   Genes: lmo:lmo2539 or rgl:CS053_14505

3. (2S)-Lactyl-2-Diphospho-5'-Guanosine:7,8-Didemethyl-8-Hydroxy-5-Deazariboflavin Lactylphosphotransferase (rxn16235_c), EC 2.7.8.28
   7,8-didemethyl-8-hydroxy-5-deazariboflavin + lactyl-(2)-diphospho-(5')-guanosine => 10-[(2S,3S,4R)-5-{[(1S)-1-carboxylatoethyl phosphonato]oxy}-2,3,4-trihydroxypentyl]-8-hydroxy- 2,4-dioxo-2H,3H,4H,10H-pyrimido[4,5-b]quinolin-3-ide + H+ + GMP  (cytosol)
   Genes: mfv:Mfer_0319

4. Fructose-Bisphosphate Aldolase, Putative (rxn31335_c), EC 4.1.2.13
   Glycerone-phosphate + Glyceraldehyde3-phosphate <=> D-fructose-1,6-bisphosphate  (cytosol)
   Genes: lmn:LM5578_0394 or lmo:lmo2133 or lmo:lmo2134

5. Fructose-1,6-Bisphosphatase, Putative / D-Fructose-1,6-Bisphosphate 1-Phosphohydrolase, Putative / Fbpase, Putative (rxn31218_c), EC 3.1.3.11
   H2O + D-fructose-1,6-bisphosphate <=> Phosphate + D-fructose-6-phosphate  (cytosol)
   Genes: lmo:lmo0830

6. Phosphofructokinase (rxn34257_c), EC 2.7.1.11
   ATP + D-fructose-6-phosphate <=> ADP + H+ + D-fructose-1,6-bisphosphate  (cytosol)
   Genes: lmo:lmo1571

7. D-Arabino-Hex-3-Ulose-6-Phosphate Isomerase (rxn03644_c), EC 5.3.1.27
   D-arabino-6-Phospho-hex-3-ulose <=> D-fructose-6-phosphate  (cytosol)
   Genes: ciu:G4D55_20120 or jeo:JMA_08730